RehMBEL1391 (m-jahn/genome-scale-models), a genome-scale metabolic model of Cupriavidus necator H16: subsystems with one or two reactions

1. catalase, EC 1.11.1.6
   2 H2O2 => 2 H2O + Oxygen  (cytosol)
Subsystem: Unassigned

1. adentylate kinase (GTP), EC 2.7.4.3
   GTP + AMP + H+ <=> ADP + GDP  (cytosol)
   Genes: H16_A0603
2. adentylate kinase (ITP), EC 2.7.4.3
   AMP + ITP + H+ <=> IDP + ADP  (cytosol)
   Genes: H16_A0603
Subsystem: Nucleotide Salvage Pathway

1. glutaminase, EC 3.5.1.38
   D-Glutamine + H2O => Ammonium + D-Glutamate  (cytosol)
   Genes: H16_A2280 or H16_A1910
Subsystem: D-glutamate metabolism

1. Lipopolysaccharide biosynthesis
   0.42 CMP-3-deoxy-D-manno-octulosonate + 0.28 UDP-glucose + 0.14 Di[3-deoxy-D-manno-octulosonyl]-lipid A + 0.28 CDP-ethanolamine + 0.42 ADP-L-glycero-D-manno-heptose => 0.42 CMP + lipopolisaccharide + 0.28 UDP + 0.42 ADP + 0.28 CDP  (cytosol)
Subsystem: Lipopolysaccharide Biosynthesis / Recycling

1. aminomethyltransfer ase, EC 2.1.2.10
   5,10-Methenyltetrahydrofolate + H2O => H+ + 5-Formyltetrahydrofolate  (cytosol)
   Genes: H16_A3619 or H16_A1567
2. 5-formyltetrahydrofolate cyclo-ligase, EC 6.3.3.2
   5-Formyltetrahydrofolate + ATP => 5,10-Methenyltetrahydrofolate + ADP + Phosphate  (cytosol)
   Genes: H16_A0249
Subsystem: One carbon pool by Folate

1. benzoyl acetyl-CoA thiolase, EC 2.3.1.-
   CoA + Benzoyl acetyl-CoA => Acetyl-CoA + Benzoyl-CoA  (cytosol)
   Genes: H16_B0219 or H16_B2397 or H16_B1899 or H16_A3529 or H16_B0018 or H16_A0269 or H16_A1564 or H16_A1683 or H16_A0699 or H16_B1278 or H16_A3586 or H16_B1407 or H16_A0240 or H16_A3093 or H16_A0039 or H16_A1802 or H16_A1315 or H16_B1292 or H16_A3221 or H16_B0032 or H16_B1663 or H16_A2759 or H16_A3071 or H16_B0021
2. benzoyl acetyl-CoA thiolase, EC 2.3.1.16
   CoA + Benzoyl acetyl-CoA => Benzoyl-CoA + Acetyl-CoA  (cytosol)
   Genes: H16_A0462 or H16_B0200 or H16_A1290
Subsystem: Ethylbenzene degradation

1. myo-inositol 1-phosphatase, EC 3.1.3.25
   Inositol 1-phosphate + H2O => Phosphate + myo-Inositol  (cytosol)
   Genes: H16_A1214
Subsystem: Inositol Phosphate Metabolism

1. GAR transformylase-T, EC 2.1.2.-
   5'-Phosphoribosylglycinamide + Formate + ATP => Phosphate + N2-Formyl-N1-(5-phospho-Dribosyl) glycinamide + H+ + ADP  (cytosol)
2. phosphoribosylamino imidazole carboxylase
   1-(5-Phospho-D-ribosyl)-5-amino-4-imidazolecarboxylate <=> 5-carboxyamino-1-(5-phospho-Dribosyl)imidazole  (cytosol)
Subsystem: Purine and Pyrimidine Biosynthesis

1. NADH dehydrogenase, EC 1.6.5.3
   3 H+ [cytosol] + Nicotinamide adenine dinucleotide -reduced [cytosol] + Ubiquinone [cytosol] => NAD+ [cytosol] + 2 H+ [extracellular space] + Ubiquinol [cytosol]
   Genes: H16_A1051 or H16_A1052 or H16_A1050 or H16_A1055 or H16_A1056 or H16_A1053 or H16_A1054 or H16_A1061 or H16_A1060 or H16_A1063 or H16_A1062 or H16_A1059 or H16_A1058 or H16_A1057 or H16_A0251
Subsystem: Ubiquinone

1. L-ascorbate transport via PEP:Pyr PTS (periplasm), EC 2.7.1.69
   L-Ascorbate [extracellular space] + Phosphoenolpyruvate [cytosol] => Pyruvate [cytosol] + H+ [cytosol] + L-Ascorbate 6-phosphate [cytosol]
   Genes: H16_A0324
Subsystem: Transport, Inner Membrane

1. D-alanine transaminase, EC 2.6.1.21
   D-Alanine + 2-Oxoglutarate <=> Pyruvate + D-Glutamate  (cytosol)
   Genes: H16_A2521
2. D-alanine-D-alanine ligase, EC 6.3.2.4
   ATP + 2 D-Alanine <=> D-Alanyl-D-alanine + H+ + Phosphate + ADP  (cytosol)
   Genes: H16_A3271
Subsystem: D-alanine metabolism

1. formaldehyde dehydrogenase, EC 1.1.1.284
   S-(Hydroxymethyl)glutathione + NAD+ <=> H+ + Nicotinamide adenine dinucleotide -reduced + S-Formylglutathione  (cytosol)
   Genes: H16_B1195
Subsystem: Methane Metabolism

1. CBBCYC
   3 CO2 + 9 ATP + 5 H2O + 6 Nicotinamide adenine dinucleotide phosphate -reduced => 6 NADP+ + 3 H+ + 9 ADP + 8 Phosphate + D-Glyceraldehyde 3-phosphate  (cytosol) Closed in the default model.
Subsystem: Calvin-Benson-Bassham cycle

1. succinyl-CoA synthetase, EC 6.2.1.5
   ATP + CoA + Itaconate <=> Phosphate + ADP + Itaconyl-CoA  (cytosol)
   Genes: H16_A0548 or H16_A0547
Subsystem: C5-Branched Dibasic acid metabolism

1. enoyl-CoA hydratase, EC 4.2.1.17
   (S)-3-Hydroxybutanoyl-CoA <=> H2O + Crotonoyl-CoA  (cytosol)
   Genes: H16_A0100 or H16_A3311 or H16_B1738 or H16_B0402 or H16_A3593 or H16_A1101 or H16_A0865 or H16_B1188 or H16_A3594 or H16_B0756 or H16_A1885 or H16_A3201 or H16_A2979 or H16_A1889 or H16_B0915 or H16_A1410 or H16_A0179 or H16_A0142 or H16_B1905 or H16_B1741 or H16_B1742 or H16_B0419 or H16_A0810 or H16_A0461 or H16_B1439 or H16_B0848 or H16_B0659 or H16_A1719 or H16_B2478 or H16_A0873 or H16_B2156 or H16_B0657 or H16_B0389 or H16_B1346 or H16_B0698 or H16_A1716 or H16_B0420 or H16_A2138 or H16_B0365 or H16_B0382 or H16_A1832 or H16_A2258 or H16_B0724 or H16_B1914 or H16_B1773 or H16_A0464 or H16_A1699
Subsystem: Fatty acid metabolism

1. ATPase (isomaltose), EC 3.6.1.-
   ATP [cytosol] + Isomaltose [extracellular space] + H2O [cytosol] => H+ [cytosol] + Isomaltose [cytosol] + ADP [cytosol] + Phosphate [cytosol]
   Genes: H16_B0538 or H16_B1613 or H16_A3646 or H16_A2683
Subsystem: Transport, Outer Membrane

1. malonate-semialdehyde dehydrogenase (acetylating), EC 1.2.1.27
   NAD+ + CoA + 3-Oxopropanoate => Acetyl-CoA + CO2 + Nicotinamide adenine dinucleotide -reduced  (cytosol)
   Genes: H16_B1191 or H16_A3664 or H16_A0273
Subsystem: Inositol metabolism

1. unclear reaction
   Pyruvate + D-Glyceraldehyde 3-phosphate => 5-(2-Hydroxyethyl)-4-methylthiazole  (cytosol)
Subsystem: unclear reaction

1. aldehyde dehydrogenase (NAD+), EC 1.2.1.3
   H2O + NAD+ + Chloroacetaldehyde => 2 H+ + Chloroacetic acid + Nicotinamide adenine dinucleotide -reduced  (cytosol)
   Genes: H16_B0833 or H16_B1735 or H16_B2444 or H16_A0745 or H16_A1114 or H16_B1534 or H16_B0212 or H16_B1835 or H16_A0232 or H16_B0421 or H16_B0737 or H16_B1751 or H16_A1495 or H16_B1960
Subsystem: 1,2-Dichloroethane degradation

1. alcohol dehydrogenase, EC 1.1.1.1
   1-Hydroxymethylnaphthalene + NAD+ => Nicotinamide adenine dinucleotide -reduced + 1-Naphthaldehyde + H+  (cytosol)
   Genes: H16_B2470 or H16_B0517 or H16_A3330 or H16_B1433 or H16_A0757 or H16_B1699 or H16_B1834 or H16_B1745
Subsystem: 1- and 2-Methylnaphthalenedegradation